A KEGG organism pathway
Organism: Streptomyces malaysiensis subsp. malaysiensis DSM 4137 (Prokaryotes > Bacteria > Actinomycetota > Streptomyces)
Derived from the reference map by orthology, which does not show that the pathway is active here.

## Reactions
Digalactosylceramide => Galactosylceramide. Digalactosylceramide + H2O <=> Galactosylceramide + D-Galactose (R04019, EC 3.2.1.22). Catalysed by alpha-galactosidase: SMALA_6773; alpha-galactosidase: SMALA_7647, SMALA_0788, SMALA_5861, SMALA_5865, SMALA_6832.
Glucosylceramide => N-Acylsphingosine. Glucosylceramide + H2O <=> D-Glucose + N-Acylsphingosine (R01498, EC 3.2.1.45). Catalysed by glucosylceramidase: SMALA_4410.
Lactosylceramide => Glucosylceramide. Lactosylceramide + H2O <=> Glucosylceramide + D-Galactose (R03355, EC 3.2.1.23). Catalysed by beta-galactosidase: SMALA_6680, SMALA_6958, SMALA_6314.
Gangliotriaosylceramide-II3 sulfate => Lactosylceramide sulfate. Gangliotriaosylceramide-II3 sulfate + H2O <=> Lactosylceramide sulfate + N-Acetyl-D-galactosamine (R12963, EC 3.2.1.52). Catalysed by hexosaminidase: SMALA_2811, SMALA_3031, SMALA_3299.
GM4 => Galactosylceramide. Galactosylceramide + N-Acetylneuraminate <=> GM4 + H2O (R04018, EC 3.2.1.18). Catalysed by sialidase-1: SMALA_2183, SMALA_6179.
Globoside => alpha-D-Galactosyl-(1->4)-beta-D-galactosyl-(1->4)-beta-D-glucosyl-(1<->1)-ceramide. alpha-D-Galactosyl-(1->4)-beta-D-galactosyl-(1->4)-beta-D-glucosyl-(1<->1)-ceramide + N-Acetyl-D-galactosamine <=> Globoside + H2O (R04184, EC 3.2.1.52). Catalysed by hexosaminidase: SMALA_2811, SMALA_3031, SMALA_3299.
alpha-D-Galactosyl-(1->4)-beta-D-galactosyl-(1->4)-beta-D-glucosyl-(1<->1)-ceramide => Lactosylceramide. alpha-D-Galactosyl-(1->4)-beta-D-galactosyl-(1->4)-beta-D-glucosyl-(1<->1)-ceramide + H2O <=> D-Galactose + Lactosylceramide (R03618, EC 3.2.1.22). Catalysed by alpha-galactosidase: SMALA_6773; alpha-galactosidase: SMALA_7647, SMALA_0788, SMALA_5861, SMALA_5865, SMALA_6832.
N-Acetyl-D-galactosaminyl-(N-acetylneuraminyl)-D-galactosyl-D-glucosylceramide => GM3. N-Acetyl-D-galactosaminyl-(N-acetylneuraminyl)-D-galactosyl-D-glucosylceramide + H2O <=> GM3 + N-Acetyl-D-galactosamine (R04586, EC 3.2.1.52). Catalysed by hexosaminidase: SMALA_2811, SMALA_3031, SMALA_3299.
GM3 => Lactosylceramide. Lactosylceramide + N-Acetylneuraminate <=> GM3 + H2O (R03491, EC 3.2.1.18). Catalysed by sialidase-1: SMALA_2183, SMALA_6179.
GA2 => Lactosylceramide. GA2 + H2O <=> Lactosylceramide + N-Acetyl-D-galactosamine (R03492, EC 3.2.1.52). Catalysed by hexosaminidase: SMALA_2811, SMALA_3031, SMALA_3299.
D-Glucosylsphingosine => Sphingosine. D-Glucosylsphingosine + H2O <=> D-Glucose + Sphingosine (R13178, EC 3.2.1.45). Catalysed by glucosylceramidase: SMALA_4410.

Name of this pathway: Sphingolipid metabolism - Streptomyces malaysiensis subsp. malaysiensis DSM 4137
KEGG pathway smal00600
Class: Metabolism > Lipid metabolism
